Vitamin B12 metabolism in Escherichia coli FRIK1997
Subsystem of AGORA2 Escherichia coli FRIK1997, a genome-scale metabolic model of Escherichia coli FRIK1997, version 2.01. It holds 21 reactions and 16 genes.

- adenosyl-cobyric acid + 1-Aminopropan-2-ol <=> Adenosyl cobinamide + H2O in the cytosol. adenosylcobinamide amidohydrolase (EC 3.5.1.90), encoded by WP_001322278.1.
- Adenosyl cobinamide + ATP => Adenosyl cobinamide phosphate + ADP + H+ in the cytosol. Adenosyl cobinamide kinase (EC 2.7.1.156), encoded by BC48_RS15065 or (WP_000951872.1 or BC48_RS01025).
- Adenosyl cobinamide phosphate + GTP + H+ => Adenosine-GDP-cobinamide + Diphosphate in the cytosol. Adenosyl cobinamide phosphate guanyltransferase (EC 2.7.1.156), encoded by 1005480.3.2780_35.peg.
- Adenosine-GDP-cobinamide + N1-(alpha-D-ribosyl)-5,6-dimethylbenzimidazole => Adenosylcobalamin + GMP + H+ in the cytosol. Adenosylcobalamin 5-phosphate synthase (EC 3.1.3.73), encoded by 1005480.3.2779_37.peg.
- ATP + Cob(I)alamin + H+ <=> Adenosylcobalamin + triphosphate(5-) in the cytosol. cob(I)alamin adenosyltransferase (EC 2.5.1.17), no gene assigned.
- ATP + Cobinamide + H+ <=> Adenosyl cobinamide + triphosphate(5-) in the cytosol. Cobinamide adenyltransferase (EC 2.5.1.17), encoded by BC48_RS04695 or BC48_RS10725.
- Adenosyl cobinamide + GTP => Adenosyl cobinamide phosphate + GDP + H+ in the cytosol. Adenosyl cobinamide kinase (GTP) (EC 2.7.1.156), encoded by BC48_RS15065 or (WP_000951872.1 or BC48_RS01025).
- adenosyl-cobyric acid + 1-Aminopropan-2-ol + ATP => Adenosyl cobinamide + ADP + H+ + phosphate in the cytosol. adenosylcobinamide-phosphate synthase (EC 6.3.1.10), encoded by 1005480.3.1599.peg.
- adenosyl-cobyric acid + D-1-Aminopropan-2-ol O-phosphate + ATP => Adenosyl cobinamide phosphate + ADP + H+ + phosphate in the cytosol. adenosylcobinamide-phosphate synthase (EC 6.3.1.10), encoded by 1005480.3.1599.peg.
- S-Adenosyl-L-methionine + cobalt-precorrin 4 => S-Adenosyl-L-homocysteine + cobalt-precorrin 5 + H+ in the cytosol. precorrin-4 C11-methyltransferase (EC 2.1.1.133), no gene assigned.
- S-Adenosyl-L-methionine + Precorrin 1 <=> S-Adenosyl-L-homocysteine + dihydrosirohydrochlorin in the cytosol. S adenosyl L methionine precorrin 1 C methyltransferase, encoded by BC48_RS22990.
- S-Adenosyl-L-methionine + Uroporphyrinogen III <=> S-Adenosyl-L-homocysteine + H+ + Precorrin 1 in the cytosol. S adenosyl L methionine uroporphyrinogen III C methyltransferase, encoded by BC48_RS22990.
- dihydrosirohydrochlorin + NAD+ => H+ + NADH + sirohydrochlorin in the cytosol. sirohydrochlorin dehydrogenase (NAD) (EC 1.3.1.76, 2.1.1.107), encoded by 1005480.3.4317_1.peg or 1005480.3.4317_1.peg.
- Fe2+ + sirohydrochlorin => 3 H+ + Siroheme in the cytosol. sirohydrochlorin ferrochelatase (EC 2.1.1.107, 1.3.1.76, 4.99.1.4), encoded by BC48_RS22990.
- S-Adenosyl-L-methionine + cobalt-precorrin 5 + H2O => Acetaldehyde + S-Adenosyl-L-homocysteine + cobalt-precorrin 6 + H+ in the cytosol. precorrin-5 C1-methyltransferase (EC 2.1.1.-), no gene assigned.
- 2 S-Adenosyl-L-methionine + Coproporphyrinogen III => 2 CO2 + 2 5-Deoxyadenosine + 2 L-methionine + Protoporphyrinogen IX in the cytosol. Oxygen Independent coproporphyrinogen-III oxidase (EC 1.3.99.22), encoded by BC48_RS26135.
- 3 Fumarate + Protoporphyrinogen IX => Protoporphyrin + 3 Succinate in the cytosol. protoporphyrinogen oxidase (anaerobic) (EC 1.3.3.4), encoded by BC48_RS26075.
- 2 Cob(II)yrinate a,c diamide + NADH => 2 Cob(I)yrinate a,c diamide + H+ + NAD+ in the cytosol. cob(II)yrinic acid a,c-diamide reductase (EC 1.16.8.1), no gene assigned.
- ATP + Cob(I)yrinate a,c diamide + H+ => Adenosyl cobyrinate diamide + triphosphate(5-) in the cytosol. cob(I)yrinic acid a,c-diamide adenosyltransferase (EC 2.5.1.17), encoded by 1005480.3.1956_31.peg or 1005480.3.922_31.peg.
- ATP + L-threonine => ADP + H+ + L-Threonine O-3-phosphate in the cytosol. L threonine kinase (EC 2.7.1.177), no gene assigned.
- N1-(5-Phospho-alpha-D-ribosyl)-5,6-dimethylbenzimidazole + H2O => phosphate + N1-(alpha-D-ribosyl)-5,6-dimethylbenzimidazole in the cytosol. alpha-ribazole 5-phosphate phosphatase (EC 3.1.3.-), encoded by BC48_RS04255.

Genes: 1005480.3.2780_35.peg, WP_001322278.1, 1005480.3.1599.peg, BC48_RS15065, WP_000951872.1, BC48_RS01025, 1005480.3.2779_37.peg, BC48_RS04695, BC48_RS10725, BC48_RS26135, 1005480.3.1956_31.peg, 1005480.3.922_31.peg, BC48_RS22990, BC48_RS26075, BC48_RS04255, 1005480.3.4317_1.peg